Nucleotide metabolism - Sphingomonas abietis
KEGG pathway sabi01232
Organism: Sphingomonas abietis (Prokaryotes > Bacteria > Alphaproteobacteria > Sphingomonas)
Genes are placed on KEGG's reference pathway by orthology. The organism may not use every step.
Class: Pathway map

## Deoxyribonucleotide biosynthesis, ADP/GDP/CDP/UDP => dATP/dGTP/dCTP/dUTP (module M00053, complete in this genome)
Step 1: ADP => dADP. dADP + Thioredoxin disulfide + H2O <=> Thioredoxin + ADP (R02017, EC 1.17.4.1). Catalysed by ribonucleoside-diphosphate reductase alpha chain: PBT88_03920; ribonucleoside-diphosphate reductase beta chain: PBT88_03915.
Step 2: dADP <=> dATP. ATP + dADP <=> ADP + dATP (R01137, EC 2.7.4.6). Catalysed by nucleoside-diphosphate kinase: ndk (PBT88_08605).
Step 3: New starting compound: GDP => dGDP. dGDP + Thioredoxin disulfide + H2O <=> GDP + Thioredoxin (R02019, EC 1.17.4.1). Catalysed by ribonucleoside-diphosphate reductase alpha chain: PBT88_03920; ribonucleoside-diphosphate reductase beta chain: PBT88_03915.
Step 4: dGDP <=> dGTP. ATP + dGDP <=> ADP + dGTP (R01857, EC 2.7.4.6). Catalysed by nucleoside-diphosphate kinase: ndk.
Step 5: New starting compound: CDP => dCDP. dCDP + Thioredoxin disulfide + H2O <=> Thioredoxin + CDP (R02024, EC 1.17.4.1). Catalysed by ribonucleoside-diphosphate reductase alpha chain: PBT88_03920; ribonucleoside-diphosphate reductase beta chain: PBT88_03915.
Step 6: dCDP <=> dCTP. ATP + dCDP <=> ADP + dCTP (R02326, EC 2.7.4.6). Catalysed by nucleoside-diphosphate kinase: ndk.
Step 7: New starting compound: UDP <=> dUDP. dUDP + Thioredoxin disulfide + H2O <=> Thioredoxin + UDP (R02018, EC 1.17.4.1). Catalysed by ribonucleoside-diphosphate reductase alpha chain: PBT88_03920; ribonucleoside-diphosphate reductase beta chain: PBT88_03915.
Step 8: dUDP <=> dUTP. ATP + dUDP <=> ADP + dUTP (R02331, EC 2.7.4.6). Catalysed by nucleoside-diphosphate kinase: ndk.

## Pyrimidine deoxyribonucleotide biosynthesis, UDP => dTTP (module M00938, complete in this genome)
Step 1: UDP <=> dUDP. Reaction R02018 (PBT88_03920, PBT88_03915), as in step 7 of module M00053.
Step 2: dUDP <=> dUTP. Reaction R02331 (ndk), as in step 8 of module M00053.
Step 3: dUTP => dUMP. dUTP + H2O <=> dUMP + Diphosphate (R02100, EC 3.6.1.23). Catalysed by dUTP diphosphatase: dut (PBT88_05240).
Step 4: dUMP => dTMP. dUMP + 5,10-Methylenetetrahydrofolate <=> Dihydrofolate + dTMP (R02101, EC 2.1.1.45). Catalysed by thymidylate synthase: PBT88_03055.
Step 5: dTMP => dTDP. ATP + dTMP <=> ADP + dTDP (R02094, EC 2.7.4.9). Catalysed by dTMP kinase: tmk (PBT88_08890).
Step 6: dTDP <=> dTTP. ATP + dTDP <=> ADP + dTTP (R02093, EC 2.7.4.6). Catalysed by nucleoside-diphosphate kinase: ndk.

## Guanine ribonucleotide biosynthesis, IMP => GDP,GTP (module M00050, complete in this genome)
Step 1: IMP => Xanthosine 5'-phosphate. IMP + NAD+ + H2O <=> Xanthosine 5'-phosphate + NADH + H+ (R01130, EC 1.1.1.205). Catalysed by IMP dehydrogenase: guaB (PBT88_08555).
Step 2: Xanthosine 5'-phosphate => GMP. ATP + Xanthosine 5'-phosphate + Ammonia <=> AMP + Diphosphate + GMP (R01230, EC 6.3.5.2). Catalysed by GMP synthase (glutamine-hydrolysing): guaA (PBT88_04295), PBT88_18150. Alternatively: ATP + Xanthosine 5'-phosphate + L-Glutamine + H2O <=> AMP + Diphosphate + GMP + L-Glutamate (R01231, EC 6.3.5.2). Catalysed by GMP synthase (glutamine-hydrolysing): guaA, PBT88_18150.
Step 3: GMP <=> GDP. ATP + GMP <=> ADP + GDP (R00332, EC 2.7.4.8). Catalysed by guanylate kinase: gmk (PBT88_09155).
Step 4: GDP <=> GTP. ATP + GDP <=> ADP + GTP (R00330, EC 2.7.4.6). Catalysed by nucleoside-diphosphate kinase: ndk.

## Pyrimidine ribonucleotide biosynthesis, UMP => UDP/UTP,CDP/CTP (module M00052, complete in this genome)
Step 1: UMP <=> UDP. ATP + UMP <=> ADP + UDP (R00158, EC 2.7.4.22). Catalysed by uridylate kinase: pyrH (PBT88_08795).
Step 2: UDP <=> UTP. ATP + UDP <=> ADP + UTP (R00156, EC 2.7.4.6). Catalysed by nucleoside-diphosphate kinase: ndk.
Step 3: UTP => CTP. ATP + UTP + Ammonia <=> ADP + Orthophosphate + CTP (R00571, EC 6.3.4.2). Catalysed by CTP synthase: PBT88_06035. Alternatively: ATP + UTP + L-Glutamine + H2O <=> ADP + Orthophosphate + CTP + L-Glutamate (R00573, EC 6.3.4.2). Catalysed by CTP synthase: PBT88_06035.
Step 4: CTP <=> CDP. ATP + CDP <=> ADP + CTP (R00570, EC 2.7.4.6). Catalysed by nucleoside-diphosphate kinase: ndk.

## Adenine ribonucleotide degradation, AMP => Urate (module M00958, complete in this genome)
Step 1: AMP => IMP. Reaction R00181. No gene is listed for this step.
Step 2: IMP => Inosine. IMP + H2O <=> Inosine + Orthophosphate (R01126, EC 3.1.3.5). Catalysed by 5'/3'-nucleotidase: surE (PBT88_12785).
Step 3: From the substrate of step 1: AMP => Adenosine. AMP + H2O <=> Adenosine + Orthophosphate (R00183, EC 3.1.3.5). Catalysed by 5'/3'-nucleotidase: surE.
Step 4: Adenosine => Inosine. Adenosine + H2O <=> Inosine + Ammonia (R01560, EC 3.5.4.4). Catalysed by purine-nucleoside/S-methyl-5'-thioadenosine phosphorylase / adenosine deaminase: pgeF (PBT88_19255).
Step 5: Inosine <=> Hypoxanthine. Inosine + Orthophosphate <=> Hypoxanthine + alpha-D-Ribose 1-phosphate (R01863, EC 2.4.2.1). Catalysed by purine-nucleoside/S-methyl-5'-thioadenosine phosphorylase / adenosine deaminase: pgeF.
Step 6: Hypoxanthine => Xanthine. Hypoxanthine + NAD+ + H2O <=> Xanthine + NADH + H+ (R01768, EC 1.17.1.4). Catalysed by xanthine dehydrogenase YagR molybdenum-binding subunit: PBT88_07850, PBT88_14080; xanthine dehydrogenase YagS FAD-binding subunit: PBT88_07845, PBT88_14085; xanthine dehydrogenase YagT iron-sulfur-binding subunit: paoA (PBT88_07840), PBT88_14090.
Step 7: Xanthine => Urate. Xanthine + NAD+ + H2O <=> Urate + NADH + H+ (R02103, EC 1.17.1.4). Catalysed by xanthine dehydrogenase YagR molybdenum-binding subunit: PBT88_07850, PBT88_14080; xanthine dehydrogenase YagS FAD-binding subunit: PBT88_07845, PBT88_14085; xanthine dehydrogenase YagT iron-sulfur-binding subunit: paoA, PBT88_14090.

## Adenine ribonucleotide biosynthesis, IMP => ADP,ATP (module M00049, complete in this genome)
Step 1: IMP => N6-(1,2-Dicarboxyethyl)-AMP. GTP + IMP + L-Aspartate <=> GDP + Orthophosphate + N6-(1,2-Dicarboxyethyl)-AMP (R01135, EC 6.3.4.4). Catalysed by adenylosuccinate synthase: PBT88_02745.
Step 2: N6-(1,2-Dicarboxyethyl)-AMP => AMP. N6-(1,2-Dicarboxyethyl)-AMP <=> Fumarate + AMP (R01083, EC 4.3.2.2). Catalysed by adenylosuccinate lyase: purB (PBT88_11995).
Step 3: AMP <=> ADP. ATP + AMP <=> 2 ADP (R00127, EC 2.7.4.3). Catalysed by adenylate kinase: PBT88_04245.
Step 4: ADP <=> ATP. ATP + NDP <=> ADP + Nucleoside triphosphate (R00331, EC 2.7.4.6). Catalysed by nucleoside-diphosphate kinase: ndk.

## Guanine ribonucleotide degradation, GMP => Urate (module M00959, partly present)
Step 1: GMP => Guanosine. GMP + H2O <=> Guanosine + Orthophosphate (R01227, EC 3.1.3.5). Catalysed by 5'/3'-nucleotidase: surE.
Step 2: Guanosine <=> Guanine. Guanosine + Orthophosphate <=> Guanine + alpha-D-Ribose 1-phosphate (R02147, EC 2.4.2.1). Catalysed by purine-nucleoside/S-methyl-5'-thioadenosine phosphorylase / adenosine deaminase: pgeF.
Step 3: Guanine => Xanthine. Reaction R01676. No gene is listed for this step.
Step 4: Xanthine => Urate. Reaction R02103 (PBT88_07850, PBT88_14080, PBT88_07845, PBT88_14085, paoA, PBT88_14090), as in step 7 of module M00958.

## Further reactions
* AMP => Adenine. AMP + H2O <=> Adenine + D-Ribose 5-phosphate (R00182, EC 3.2.2.4). Catalysed by AMP nucleosidase: PBT88_18365.
* Adenine <=> AMP. AMP + Diphosphate <=> Adenine + 5-Phospho-alpha-D-ribose 1-diphosphate (R00190, EC 2.4.2.7). Catalysed by adenine phosphoribosyltransferase: PBT88_04920.
* dGTP => Deoxyguanosine. dGTP + H2O <=> Deoxyguanosine + Triphosphate (R01856, EC 3.1.5.1). Catalysed by dGTPase: PBT88_04520.
* dGMP => Deoxyguanosine. dGMP + H2O <=> Deoxyguanosine + Orthophosphate (R01968, EC 3.1.3.5). Catalysed by 5'/3'-nucleotidase: surE.
* dGMP <=> dGDP. ATP + dGMP <=> ADP + dGDP (R02090, EC 2.7.4.8). Catalysed by guanylate kinase: gmk.
* UMP => Uridine. UMP + H2O <=> Uridine + Orthophosphate (R00963, EC 3.1.3.5). Catalysed by 5'/3'-nucleotidase: surE.
* CMP => Cytidine. CMP + H2O <=> Cytidine + Orthophosphate (R00511, EC 3.1.3.5). Catalysed by 5'/3'-nucleotidase: surE.
* CMP <=> CDP. ATP + CMP <=> ADP + CDP (R00512, EC 2.7.4.25). Catalysed by CMP/dCMP kinase: PBT88_17035.
* Cytidine => Uridine. Cytidine + H2O <=> Uridine + Ammonia (R01878, EC 3.5.4.5). Catalysed by cytidine deaminase: PBT88_18225.
* dUMP => dUDP. ATP + dUMP <=> ADP + dUDP (R02098, EC 2.7.4.9). Catalysed by dTMP kinase: tmk.
* dUMP => Deoxyuridine. dUMP + H2O <=> Deoxyuridine + Orthophosphate (R02102, EC 3.1.3.5). Catalysed by 5'/3'-nucleotidase: surE.
* Deoxyuridine => dUMP. ATP + Deoxyuridine <=> ADP + dUMP (R02099, EC 2.7.1.21). Catalysed by thymidine kinase: PBT88_02505.
* dCMP => Deoxycytidine. dCMP + H2O <=> Deoxycytidine + Orthophosphate (R01664, EC 3.1.3.5). Catalysed by 5'/3'-nucleotidase: surE.
* dCMP <=> dCDP. ATP + dCMP <=> ADP + dCDP (R01665, EC 2.7.4.25). Catalysed by CMP/dCMP kinase: PBT88_17035.
* Deoxycytidine => Deoxyuridine. Deoxycytidine + H2O <=> Deoxyuridine + Ammonia (R02485, EC 3.5.4.5). Catalysed by cytidine deaminase: PBT88_18225.
* dCTP => dUTP. dCTP + H2O <=> dUTP + Ammonia (R02325, EC 3.5.4.13). Catalysed by dCTP deaminase: dcd (PBT88_13200).
* dTMP => Thymidine. dTMP + H2O <=> Thymidine + Orthophosphate (R01569, EC 3.1.3.5). Catalysed by 5'/3'-nucleotidase: surE.
* Thymidine => dTMP. ATP + Thymidine <=> ADP + dTMP (R01567, EC 2.7.1.21). Catalysed by thymidine kinase: PBT88_02505.
* dTTP => dTMP. dTTP + H2O <=> dTMP + Diphosphate (R11323, EC 3.6.1.9, 3.6.1.-). Catalysed by nucleoside triphosphate diphosphatase: mazG (PBT88_09160); nucleoside triphosphate pyrophosphatase: PBT88_00055, PBT88_20185.
* Adenosine <=> Adenine. Adenosine + Orthophosphate <=> Adenine + alpha-D-Ribose 1-phosphate (R01561, EC 2.4.2.1). Catalysed by purine-nucleoside/S-methyl-5'-thioadenosine phosphorylase / adenosine deaminase: pgeF.
* Xanthosine 5'-phosphate => Xanthosine. Xanthosine 5'-phosphate + H2O <=> Xanthosine + Orthophosphate (R02719, EC 3.1.3.5). Catalysed by 5'/3'-nucleotidase: surE.
* ATP => AMP. ATP + H2O <=> AMP + Diphosphate (R00087, EC 3.6.1.9). Catalysed by nucleoside triphosphate diphosphatase: mazG.
* GTP => GMP. GTP + H2O <=> GMP + Diphosphate (R00426, EC 3.6.1.9). Catalysed by nucleoside triphosphate diphosphatase: mazG.
* UTP => UMP. UTP + H2O <=> UMP + Diphosphate (R00662, EC 3.6.1.9, 3.6.1.-). Catalysed by nucleoside triphosphate diphosphatase: mazG; nucleoside triphosphate pyrophosphatase: PBT88_00055, PBT88_20185.
* CTP => CMP. CTP + H2O <=> CMP + Diphosphate (R00515, EC 3.6.1.9, 3.6.1.-). Catalysed by nucleoside triphosphate diphosphatase: mazG; nucleoside triphosphate pyrophosphatase: PBT88_00055, PBT88_20185.
* XTP => Xanthosine 5'-phosphate. XTP + H2O <=> Xanthosine 5'-phosphate + Diphosphate (R02720, EC 3.6.1.66). Catalysed by XTP/dITP diphosphohydrolase: rdgB (PBT88_12125).
* dIDP <=> dITP. ATP + dIDP <=> ADP + dITP (R03530, EC 2.7.4.6). Catalysed by nucleoside-diphosphate kinase: ndk.
* dITP => 2'-Deoxyinosine 5'-phosphate. dITP + H2O <=> 2'-Deoxyinosine 5'-phosphate + Diphosphate (R03531, EC 3.6.1.66). Catalysed by XTP/dITP diphosphohydrolase: rdgB.
* 2'-Deoxyinosine 5'-phosphate => Deoxyinosine. 2'-Deoxyinosine 5'-phosphate + H2O <=> Deoxyinosine + Orthophosphate (R12958, EC 3.1.3.5). Catalysed by 5'/3'-nucleotidase: surE.
* IDP <=> ITP. ATP + IDP <=> ADP + ITP (R00722, EC 2.7.4.6). Catalysed by nucleoside-diphosphate kinase: ndk.
* dAMP <=> dADP. ATP + dAMP <=> ADP + dADP (R01547, EC 2.7.4.3). Catalysed by adenylate kinase: PBT88_04245.
* dAMP => Deoxyadenosine. dAMP + H2O <=> Deoxyadenosine + Orthophosphate (R02088, EC 3.1.3.5). Catalysed by 5'/3'-nucleotidase: surE.

## Modules complete in this genome
* Adenine ribonucleotide biosynthesis, IMP => ADP,ATP (M00049)
* Guanine ribonucleotide biosynthesis, IMP => GDP,GTP (M00050)
* Pyrimidine ribonucleotide biosynthesis, UMP => UDP/UTP,CDP/CTP (M00052)
* Deoxyribonucleotide biosynthesis, ADP/GDP/CDP/UDP => dATP/dGTP/dCTP/dUTP (M00053)
* Pyrimidine deoxyribonucleotide biosynthesis, UDP => dTTP (M00938)
* Adenine ribonucleotide degradation, AMP => Urate (M00958)
